AGORA 1.03 Enterococcus faecalis OG1RF, ATCC 47077: Lysine metabolism
Organism: Enterococcus faecalis OG1RF, ATCC 47077
7 reactions and 6 genes.

1. Acetyl-L,L-diaminopimelate aminotransferase
   2-Oxoglutarate + N6-Acetyl-LL-2,6-diaminoheptanedioate ⇌ N Acetyl L 2 amino 6 oxopimelate + L-glutamate(1-)  (cytosol)
   Genes: 474186.10.peg.1392

2. N-acetyl-L,L-diaminopimelate deacetylase irreversible
   H2O + N6-Acetyl-LL-2,6-diaminoheptanedioate → LL-2,6-Diaminoheptanedioate + acetate  (cytosol)
   Genes: 474186.10.peg.895

3. diaminopimelate epimerase, EC 5.1.1.7
   LL-2,6-Diaminoheptanedioate ⇌ meso-2,6-Diaminoheptanedioate  (cytosol)
   Genes: 474186.10.peg.344

4. diaminopimelate decarboxylase, EC 4.1.1.20
   meso-2,6-Diaminoheptanedioate + H+ → CO2 + L-lysinium(1+)  (cytosol)
   Genes: 474186.10.peg.1198

5. dihydrodipicolinate synthase
   L-Aspartate 4-semialdehyde + pyruvate → 2,3-Dihydrodipicolinate + 2 H2O + H+  (cytosol)
   Genes: 474186.10.peg.939

6. dihydrodipicolinate reductase (NADPH), EC 1.3.1.26
   2,3-Dihydrodipicolinate + H+ + NADPH → NADP+ + 2,3,4,5-Tetrahydrodipicolinate  (cytosol)
   Genes: 474186.10.peg.1251

7. L-2-Amino-6-oxopimelate conversion to 2,3,4,5-Tetrahydrodipicolinate (spontaneous)
   L-2-Amino-6-oxopimelate → H2O + H+ + 2,3,4,5-Tetrahydrodipicolinate  (cytosol)